Model Exported from COBRA Toolbox (emilpaulitz/PCM): Valine, leucine and isoleucine degradation
Organism: an organism or community that the file does not name
3 reactions and 1 gene.

1. L-Leucine:2-oxoglutarate aminotransferase (R01090), EC 2.6.1.42
   alpha-Ketoglutarate, 2-Oxoglutarate + L-Leucine <-> Glutamate + 4-Methyl-2-oxopentanoate  (chloroplast)
   Genes: ATAre_1_3G44870
   Rhea 18321, 18322; KEGG R01090; MetaNetX MNXR192685

2. L-Valine:2-oxoglutarate aminotransferase (R01214), EC 2.6.1.42
   alpha-Ketoglutarate, 2-Oxoglutarate + L-Valine <-> Glutamate + 3-Methyl-2-oxobutanoate  (chloroplast)
   Genes: ATAre_1_3G44870
   Rhea 24813, 24814; KEGG R01214; MetaNetX MNXR96230

3. L-Isoleucine:2-oxoglutarate aminotransferase (R02199), EC 2.6.1.42
   alpha-Ketoglutarate, 2-Oxoglutarate + H+, proton + L-Isoleucine <-> Glutamate + (S)-3-Methyl-2-oxopentanoic acid  (chloroplast)
   Genes: ATAre_1_3G44870
   Rhea 24801, 24802; KEGG R02199; MetaNetX MNXR198610